AGORA2 Cutibacterium acnes HL110PA3: Drug metabolism
Organism: Cutibacterium acnes HL110PA3
171 reactions and 2 genes.

- 1-hydroxy S-ibuprofen-glucuronide + Water -> 1-hydroxy S-ibuprofen + D-glucuronate + proton in the cytosol. 1-hydroxy S-ibuprofen beta-glucuronidase, encoded by 765079.3.278_56.peg.
- 1-OH-midazolam-glucuronide + Water -> 1-OH-midazolam + D-glucuronate in the cytosol. 1-OH-midazolam-glucuronide beta-glucuronidase, encoded by 765079.3.278_56.peg.
- 2-hydroxy-atorvastatin-acyl-glucuronide + Water -> 2-hydroxy-atorvastatin-acid / ortho-hydroxy-atorvastatin acid + D-glucuronate + proton in the cytosol. 2-hydroxy-atorvastatin-acyl-glucuronide beta-glucuronidase, encoded by 765079.3.278_56.peg.
- 2-hydroxy-atorvastatin-lactone-glucuronide + Water -> 2-hydroxy-atorvastatin-lactone / ortho-hydroxy-atorvastatin lactone + D-glucuronate in the cytosol. 2-hydroxy-atorvastatin-lactone-glucuronide beta-glucuronidase, encoded by 765079.3.278_56.peg.
- 2-hydroxy S-ibuprofen-glucuronide + Water -> 2-hydroxy-S-ibuprofen + D-glucuronate + proton in the cytosol. 2-hydroxy-S-ibuprofen beta-glucuronidase, encoded by 765079.3.278_56.peg.
- 2-Hydroxy Carbamazepine Glucuronide + Water -> 2-Hydroxycarbamazepine + D-glucuronate in the cytosol. 2-Hydroxy Carbamazepine Glucuronide beta-glucuronidase, encoded by 765079.3.278_56.peg.
- 2-Hydroxymetronidazole Glucuronide + Water -> 2-Hydroxymetronidazole + D-glucuronate in the cytosol. 2-Hydroxymetronidazole Glucuronide beta-glucuronidase, encoded by 765079.3.278_56.peg.
- 3-hydroxy S-ibuprofen-glucuronide + Water -> 3-hydroxy S-ibuprofen + D-glucuronate + proton in the cytosol. 3-hydroxy S-ibuprofen beta-glucuronidase, encoded by 765079.3.278_56.peg.
- 3-Hydroxy Carbamazepine Glucuronide + Water -> 3-Hydroxycarbamazepine + D-glucuronate in the cytosol. 3-Hydroxy Carbamazepine Glucuronide beta-glucuronidase, encoded by 765079.3.278_56.peg.
- 3-Hydroxydesloratadine Glucuronide + Water -> 3-Hydroxydesloratadine + D-glucuronate in the cytosol. 3-Hydroxydesloratadine Glucuronide beta-glucuronidase, encoded by 765079.3.278_56.peg.
- 3-Hydroxy N-Desethylamiodarone Glucuronide (3-Hydroxy_MDEA_Glc) (M15) + Water -> 3-Hydroxy N-Desethylamiodarone (3-Hydroxy_MDEA) (M8) + D-glucuronate in the cytosol. 3-Hydroxy N-Desethylamiodarone Glucuronide (3-Hydroxy_MDEA_Glc) (M15) beta-glucuronidase, encoded by 765079.3.278_56.peg.
- 3-Hydroxymorphinan O-Glucuronide + Water -> 3-Hydroxymorphinan + D-glucuronate in the cytosol. 3-Hydroxymorphinan O-Glucuronide beta-glucuronidase, encoded by 765079.3.278_56.peg.
- 4-Dehydroxytempol 1-O-Glucuronide + Water -> 4-Dehydroxytempol + D-glucuronate + proton in the cytosol. 4-Dehydroxytempol 1-O-Glucuronide beta-glucuronidase, encoded by 765079.3.278_56.peg.
- 4-OH-midazolam-glucuronide + Water -> 4-OH-midazolam + D-glucuronate in the cytosol. 4-OH-midazolam-glucuronide beta-glucuronidase, encoded by 765079.3.278_56.peg.
- 4-Hydroxydiclofenac Glucuronide + Water -> 4-Hydroxydiclofenac + D-glucuronate + proton in the cytosol. 4-Hydroxydiclofenac Glucuronide beta-glucuronidase, encoded by 765079.3.278_56.peg.
- 4-Hydroxybenzyl Ketoprofen Glucuronide + Water -> 4-Hydroxybenzyl Ketoprofen + D-glucuronate + proton in the cytosol. 4-Hydroxybenzyl Ketoprofen Glucuronide beta-glucuronidase, encoded by 765079.3.278_56.peg.
- 4-Hydroxy Levamisole Glucuronide + Water -> 4-Hydroxy Levamisole (M1) + D-glucuronate in the cytosol. 4-Hydroxy Levamisole Glucuronide beta-glucuronidase, encoded by 765079.3.278_56.peg.
- 4-Hydroxymethamphetamine Glucuronide + Water -> 4-Hydroxymethamphetamine + D-glucuronate + proton in the cytosol. 4-Hydroxymethamphetamine Glucuronide beta-glucuronidase, encoded by 765079.3.278_56.peg.
- 4-Hydroxypropranolol Glucuronide + Water -> 4-Hydroxypropanolol + D-glucuronate in the cytosol. 4-Hydroxypropranolol Glucuronide beta-glucuronidase, encoded by 765079.3.278_56.peg.
- 4-Hydroxy Triazolam Glucuronide + Water -> 4-Hydroxytriazolam + D-glucuronate in the cytosol. 4-Hydroxy Triazolam Glucuronide beta-glucuronidase, encoded by 765079.3.278_56.peg.
- 4-Hydroxyvoriconazole Glucuronide + Water -> 4-Hydroxyvoriconazole + D-glucuronate + proton in the cytosol. 4-Hydroxyvoriconazole Glucuronide beta-glucuronidase, encoded by 765079.3.278_56.peg.
- 5-hydroxy-fluvastatin-glucuronide + Water -> 5-hydroxy-fluvastatin + D-glucuronate in the cytosol. 5-hydroxy-fluvastatin-glucuronide beta-glucuronidase, encoded by 765079.3.278_56.peg.
- 5-Hydroxy-Sulfapyridine-O-Glucuronide + Water -> 5-Hydroxy-Sulfapyridine + D-glucuronate + proton in the cytosol. 5-Hydroxy-Sulfapyridine-O-Glucuronide beta-glucuronidase, encoded by 765079.3.278_56.peg.
- 6-beta-OH-gliclazide-glucuronide + Water -> 6-beta-OH-gliclazide + D-glucuronate in the cytosol. 6-beta-OH-gliclazide-glucuronide beta-glucuronidase, encoded by 765079.3.278_56.peg.
- 6-hydroxy-fluvastatin-glucuronide + Water -> 6-hydroxy-fluvastatin + D-glucuronate in the cytosol. 6-hydroxy-fluvastatin-glucuronide beta-glucuronidase, encoded by 765079.3.278_56.peg.
- 7-beta-OH-gliclazide-glucuronide + Water -> 7-beta-OH-gliclazide + D-glucuronate in the cytosol. 7-beta-OH-gliclazide beta-glucuronidase, encoded by 765079.3.278_56.peg.
- 7-hydroxy-Efavirenz Glucuronide + Water -> 7-hydroxy-Efavirenz + D-glucuronate + proton in the cytosol. 7-hydroxy-Efavirenz Glucuronide beta-glucuronidase, encoded by 765079.3.278_56.peg.
- 8,14-Dihydroxyefavirenz Glucuronide + Water -> 8,14-Dihydroxyefavirenz + D-glucuronate + proton in the cytosol. 8 14-Dihydroxyefavirenz Glucuronide beta-glucuronidase, encoded by 765079.3.278_56.peg.
- 8-hydroxy-Efavirenz Glucuronide + Water -> 8-hydroxy-Efavirenz + D-glucuronate + proton in the cytosol. 8-hydroxy-Efavirenz Glucuronide beta-glucuronidase, encoded by 765079.3.278_56.peg.
- Acetaminophen glucuronide + Water -> acetaminophen/ paracetamol + D-glucuronate in the cytosol. Acetaminophen glucuronide beta-glucuronidase, encoded by 765079.3.278_56.peg.
- Acetaminophen Glucuronide + Water -> acetaminophen/ paracetamol + D-glucuronate in the cytosol. Acetaminophen Glucuronide beta-glucuronidase, encoded by 765079.3.278_56.peg.
- Acetyl 4-Aminobenzoylglycine Glucuronide + Water -> Acetyl 4-Aminobenzoylglycine + D-glucuronate in the cytosol. Acetyl 4-Aminobenzoylglycine Glucuronide beta-glucuronidase, encoded by 765079.3.278_56.peg.
- 4-Hydroxyalprazolam Glucuronide + Water -> 4-Hydroxyalprazolam + D-glucuronate in the cytosol. 4-Hydroxyalprazolam Glucuronide beta-glucuronidase, encoded by 765079.3.278_56.peg.
- Alpha-Hydroxyalprazolam Glucuronide + Water -> Alpha-Hydroxyalprazolam + D-glucuronate in the cytosol. Alpha-Hydroxyalprazolam Glucuronide beta-glucuronidase, encoded by 765079.3.278_56.peg.
- Desmethylalfentanil Glucuronide (AM14 Glucuronide) + Water -> Desmethylalfentanil (AM14) + D-glucuronate + proton in the cytosol. Desmethylalfentanil Glucuronide (AM14 Glucuronide) beta-glucuronidase, encoded by 765079.3.278_56.peg.
- AM1c-glucuronide (cyclosporine) + Water -> AM1c (cyclosporine) + D-glucuronate in the cytosol. AM1c-glucuronide (cyclosporine) beta-glucuronidase, encoded by 765079.3.278_56.peg.
- N-(4-Hydroxyphenyl)Propanamide Glucuronide (AM5 Glucuronide) + Water -> N-(4-Hydroxyphenyl)Propanamide (AM5) + D-glucuronate + proton in the cytosol. N-(4-Hydroxyphenyl)Propanamide Glucuronide (AM5 Glucuronide) beta-glucuronidase, encoded by 765079.3.278_56.peg.
- Desmethylnoralfentanil Glucuronide (AM6 Glucuronide) + Water -> Desmethylnoralfentanil (AM6) + D-glucuronate + proton in the cytosol. Desmethylnoralfentanil Glucuronide (AM6 Glucuronide) beta-glucuronidase, encoded by 765079.3.278_56.peg.
- Carboxylamiodarone Glucuronide (M19) + Water -> Carboxylamiodarone (M12) + D-glucuronate + proton in the cytosol. Carboxylamiodarone Glucuronide (M19) beta-glucuronidase, encoded by 765079.3.278_56.peg.
- Amiodarone Glucuronide (M16) + Water -> Amiodarone + D-glucuronate + proton in the cytosol. Amiodarone Glucuronide (M16) beta-glucuronidase, encoded by 765079.3.278_56.peg.
- Amantadine M6 Glucuronide + Water -> Oxidation Product Of M3 M6 + D-glucuronate in the cytosol. Amantadine M6 Glucuronide beta-glucuronidase, encoded by 765079.3.278_56.peg.
- 4-Aminobenzoylglycine Glucuronide + Water -> 4-Aminobenzoylglycine + D-glucuronate in the cytosol. 4-Aminobenzoylglycine Glucuronide beta-glucuronidase, encoded by 765079.3.278_56.peg.
- atorvastatin-acyl-glucuronide / G2 -> atorvastatin-lactone + D-glucuronate in the cytosol. atorvastatin-acyl-glucuronide / G2 beta-glucuronidase, encoded by 765079.3.278_56.peg.
- atorvastatin-ether-glucuronide -G1 + 2 Water -> atorvastatin-acid + 2 D-glucuronate in the cytosol. atorvastatin-ether-glucuronide -G1 beta-glucuronidase, encoded by 765079.3.278_56.peg.
- atorvastatin-lactone-ether-glucuronide / G3 + Water -> atorvastatin-lactone + D-glucuronate in the cytosol. atorvastatin-lactone-ether-glucuronide / G3 beta-glucuronidase, encoded by 765079.3.278_56.peg.
- Bis-(P-Hydroxy-Phenyl)-Pyridyl-2-Methane Glucuronide + Water -> (Bis-(P-Hydroxyphenyl)-Pyridyl-2-Methane + D-glucuronate + proton in the cytosol. Bis-(P-Hydroxy-Phenyl)-Pyridyl-2-Methane Glucuronide beta-glucuronidase, encoded by 765079.3.278_56.peg.
- BILR M10 + Water -> BILR 355 + D-glucuronate + proton in the cytosol. BILR M10 beta-glucuronidase, encoded by 765079.3.278_56.peg.
- BILR M12 + Water -> BILR M7 + D-glucuronate + proton in the cytosol. BILR M12 beta-glucuronidase, encoded by 765079.3.278_56.peg.
- BILR M15 + Water -> BILR M14 + D-glucuronate + proton in the cytosol. BILR M15 beta-glucuronidase, encoded by 765079.3.278_56.peg.
- BILR M16 + Water -> BILR 355 + D-glucuronate + proton in the cytosol. BILR M16 beta-glucuronidase, encoded by 765079.3.278_56.peg.
- Bosentan Glucuronide + Water -> Bosentan + D-glucuronate + proton in the cytosol. Bosentan Glucuronide beta-glucuronidase, encoded by 765079.3.278_56.peg.
- Benzoic Acid Glucuronide + Water -> benzoate + D-glucuronate + proton in the cytosol. Benzoic Acid Glucuronide beta-glucuronidase, encoded by 765079.3.278_56.peg.
- S-carboxy ibuprofen glucuronide + Water -> S-carboxy ibuprofen + D-glucuronate + proton in the cytosol. S-carboxy ibuprofen beta-glucuronidase, encoded by 765079.3.278_56.peg.
- Carbamazepine Glucuronide + Water -> Carbamazepine + D-glucuronate in the cytosol. Carbamazepine Glucuronide beta-glucuronidase, encoded by 765079.3.278_56.peg.
- CD6168 Glucuronide + Water -> CD6168 + D-glucuronate + 2 proton in the cytosol. CD6168 Glucuronide beta-glucuronidase, encoded by 765079.3.278_56.peg.
- Chloramphenicol 3-Glucuronide + Water -> Chloramphenicol + D-glucuronate in the cytosol. Chloramphenicol 3-Glucuronide beta-glucuronidase, encoded by 765079.3.278_56.peg.
- Carboxycelecoxib Glucuronide + Water -> Carboxycelecoxib + D-glucuronate + proton in the cytosol. Carboxycelecoxib Glucuronide beta-glucuronidase, encoded by 765079.3.278_56.peg.
- Celecoxib Glucuronide + Water -> Celecoxib + D-glucuronate in the cytosol. Celecoxib Glucuronide beta-glucuronidase, encoded by 765079.3.278_56.peg.
- Clopidogrel Acyl-Beta-D-Glucuronide + Water -> Clopidogrel Carboxylic Acid + D-glucuronate in the cytosol. Clopidogrel Acyl-Beta-D-Glucuronide beta-glucuronidase, encoded by 765079.3.278_56.peg.
- cerivastatin-M1-glucuronide + Water -> cerivastatin-M1 + D-glucuronate in the cytosol. cerivastatin-M1-glucuronide beta-glucuronidase, encoded by 765079.3.278_56.peg.
- cerivastatin-M23-glucuronide + Water -> cerivastatin-M23 + D-glucuronate in the cytosol. cerivastatin-M23-glucuronide beta-glucuronidase, encoded by 765079.3.278_56.peg.
- Deaminated Amiodarone Glucuronide (M14) + Water -> Deaminated Amiodarone (M5) + D-glucuronate in the cytosol. Deaminated Amiodarone Glucuronide (M14) beta-glucuronidase, encoded by 765079.3.278_56.peg.
- Diclofenac Acyl Glucuronide + Water -> Diclofenac + D-glucuronate + proton in the cytosol. Diclofenac Acyl Glucuronide beta-glucuronidase, encoded by 765079.3.278_56.peg.
- Di-N-Desethylamiodarone Glucuronide Conjugate (DDEA_Glc) + Water -> Di-N-Desethylamiodarone (DDEA) + D-glucuronate in the cytosol. Di-N-Desethylamiodarone Glucuronide Conjugate (DDEA_Glc) beta-glucuronidase, encoded by 765079.3.278_56.peg.
- Desmethylastemozole Glucuronide + Water -> Desmethylastemizole + D-glucuronate in the cytosol. Desmethylastemozole Glucuronide beta-glucuronidase, encoded by 765079.3.278_56.peg.
- Gemcitabine + Water + proton -> 2,2-Difluorodeoxyuridine + Ammonium in the cytosol. Cytidine Deaminase (Gemcitabine), encoded by 765079.3.1051.peg.
- Digoxin 16-Glucuronide + Water -> Digoxin + D-glucuronate + proton in the cytosol. Digoxin 16-Glucuronide beta-glucuronidase, encoded by 765079.3.278_56.peg.
- Deleobuvir Glucuronide + Water -> Deleobuvir + D-glucuronate + 2 proton in the cytosol. Deleobuvir Glucuronide beta-glucuronidase, encoded by 765079.3.278_56.peg.
- Donepezil Metabolite M11 + Water -> 6-O-Desmethyldonepezil + D-glucuronate in the cytosol. Donepezil Metabolite M11 beta-glucuronidase, encoded by 765079.3.278_56.peg.
- Donepezil Metabolite M12 + Water -> 5-O-Desmethyl Donepezil + D-glucuronate in the cytosol. Donepezil Metabolite M12 beta-glucuronidase, encoded by 765079.3.278_56.peg.
- Donepezil Metabolite M13 + Water -> Donepezil Metabolite M9 + D-glucuronate in the cytosol. Donepezil Metabolite M13 beta-glucuronidase, encoded by 765079.3.278_56.peg.
- Donepezil Metabolite M14 + Water -> Donepezil Metabolite M9 + D-glucuronate in the cytosol. Donepezil Metabolite M14 beta-glucuronidase, encoded by 765079.3.278_56.peg.
- Etravarine Dihydroxylated Glucuronide + Water -> Etravarine Dihydroxylated (M4, M5, M6) + D-glucuronate + proton in the cytosol. Etravarine Dihydroxylated Glucuronide beta-glucuronidase, encoded by 765079.3.278_56.peg.
- Dihydroxyvoriconazole Glucuronide + Water -> Dihydroxyvoriconazole + D-glucuronate + proton in the cytosol. Dihydroxyvoriconazole Glucuronide beta-glucuronidase, encoded by 765079.3.278_56.peg.
- Dextrorphan O-Glucuronide + Water -> Dextrorphan + D-glucuronate + proton in the cytosol. Dextrorphan O-Glucuronide beta-glucuronidase, encoded by 765079.3.278_56.peg.
- Efavirenz Glucuronide + Water -> Efavirenz + D-glucuronate + proton in the cytosol. Efavirenz Glucuronide beta-glucuronidase, encoded by 765079.3.278_56.peg.
- Eltrombopag Glucuronide (M2) + Water -> Eltrombopag + D-glucuronate + proton in the cytosol. Eltrombopag Glucuronide (M2) beta-glucuronidase, encoded by 765079.3.278_56.peg.
- Eltrombopag M4 (Glucuronide Conjugate) + Water -> D-glucuronate + proton + Sb_Y (Intermediate Of M4) in the cytosol. Eltrombopag M4 (Glucuronide Conjugate) beta-glucuronidase, encoded by 765079.3.278_56.peg.
- 17beta-estradiol 3-glucosiduronic acid + Water -> Estradiol c + D-glucuronate + proton in the cytosol. Estradiol-17-glucuronide beta-glucuronidase, encoded by 765079.3.278_56.peg.
- 16-Glucuronide-estriol + Water -> Estriol c + D-glucuronate + proton in the cytosol. Estriol-16-glucuronide beta-glucuronidase, encoded by 765079.3.278_56.peg.
- estrone 3-glucosiduronic acid + Water -> Estrone cytosol + D-glucuronate + proton in the cytosol. Estrone-3-glucuronide beta-glucuronidase, encoded by 765079.3.278_56.peg.
- Ezetimibe Glucuronide + Water -> Ezetimibe + D-glucuronate in the cytosol. Ezetimibe Glucuronide beta-glucuronidase, encoded by 765079.3.278_56.peg.
- fluvstatin-glucuronide + Water -> fluvastatin + D-glucuronate in the cytosol. fluvstatin-glucuronide beta-glucuronidase, encoded by 765079.3.278_56.peg.
- des-isopropyl-dihydro-fluvastatin-tetranor-glucuronide + Water -> des-isopropyl-dihydro-fluvastatin-tetranor + D-glucuronate in the cytosol. des-isopropyl-dihydro-fluvastatin-tetranor-glucuronide beta-glucuronidase, encoded by 765079.3.278_56.peg.
- Galantamine Glucuronide + Water -> D-glucuronate + Galantamine in the cytosol. Galantamine Glucuronide beta-glucuronidase, encoded by 765079.3.278_56.peg.
- Gemfibrozil 1-O-Beta-Glucuronide + Water -> D-glucuronate + Gemfibrozil + proton in the cytosol. Gemfibrozil 1-O-Beta-Glucuronide beta-glucuronidase, encoded by 765079.3.278_56.peg.
- M3 Glucuronide + Water -> D-glucuronate + Gemfibrozil M3 (Benzoic Acid Metabolite) + proton in the cytosol. M3 Glucuronide beta-glucuronidase, encoded by 765079.3.278_56.peg.
- M2 Glucuronide + Water -> D-glucuronate + Gemfibrozil M2 (Benzyl Alcohol Metabolite) + proton in the cytosol. M2 Glucuronide beta-glucuronidase, encoded by 765079.3.278_56.peg.
- M1 Glucuronide + Water -> D-glucuronate + Gemfibrozil M1 (4-Ring Hydroxylated Metabolite) + proton in the cytosol. M1 Glucuronide beta-glucuronidase, encoded by 765079.3.278_56.peg.
- glucuronide-thiomethyl-acetaminophen conjugate + Water -> D-glucuronate + thiomethyl-conjugate-acetaminophen in the cytosol. glucuronide-thiomethyl-acetaminophen conjugate beta-glucuronidase, encoded by 765079.3.278_56.peg.
- Water + Hesperetin 3,7-Diglucuronide -> D-glucuronate + Hesperetin 7-O-Glucuronide (Aglycone Of Hesperidin) in the cytosol. Hesperetin 3 7-Diglucuronide beta-glucuronidase, encoded by 765079.3.278_56.peg.
- Water + Hesperetin 7-O-Glucuronide (Aglycone Of Hesperidin) -> D-glucuronate + Hesperetin in the cytosol. Hesperetin 7-O-Glucuronide (Aglycone Of Hesperidin) beta-glucuronidase, encoded by 765079.3.278_56.peg.
- Water + Hesperetin 3,7-Diglucuronide -> D-glucuronate + Hesperetin 3-O-Glucuronide (Aglycone Of Hesperidin) in the cytosol. Hesperetin 3 7-Diglucuronide beta-glucuronidase, encoded by 765079.3.278_56.peg.
- Water + Hesperetin 3-O-Glucuronide (Aglycone Of Hesperidin) -> D-glucuronate + Hesperetin in the cytosol. Hesperetin 3-O-Glucuronide (Aglycone Of Hesperidin) beta-glucuronidase, encoded by 765079.3.278_56.peg.
- Water + Hesperetin 3-O-Glucuronide 7-Sulfate -> D-glucuronate + proton + Hesperetin 7-O-Sulfate in the cytosol. Hesperetin 3-O-Glucuronide 7-Sulfate beta-glucuronidase, encoded by 765079.3.278_56.peg.
- Water + Hesperetin 7-O-Glucuronide 3-Sulfate -> D-glucuronate + proton + Hesperetin 3-O-Sulfate in the cytosol. Hesperetin 7-O-Glucuronide 3-Sulfate beta-glucuronidase, encoded by 765079.3.278_56.peg.
- Water + ibuprofen acyl glucuronide -> D-glucuronate + proton + ibuprofen-S in the cytosol. ibuprofen acyl glucuronide beta-glucuronidase, encoded by 765079.3.278_56.peg.
- Water + Indomethacin Glucuronide -> D-glucuronate + proton + Indomethacin in the cytosol. Indomethacin Glucuronide beta-glucuronidase, encoded by 765079.3.278_56.peg.
- Water + Indanyl Glucuronide M1 -> D-glucuronate + proton + Indinavir in the cytosol. Indanyl Glucuronide M1 beta-glucuronidase, encoded by 765079.3.278_56.peg.
- Water + Isosorbide 5-Mononitrate 2-Beta-D-Glucuronide -> D-glucuronate + Isosorbide 5-Mononitrate in the cytosol. Isosorbide 5-Mononitrate 2-Beta-D-Glucuronide beta-glucuronidase, encoded by 765079.3.278_56.peg.
- Water + Ketoprofen Glucuronide -> D-glucuronate + proton + Ketoprofen (2-(3-Benzoylphenyl)Propionic Acid) in the cytosol. Ketoprofen Glucuronide beta-glucuronidase, encoded by 765079.3.278_56.peg.
- Water + Losartan-N1-glucuronide -> D-glucuronate + proton + Losartan in the cytosol. Losartan-N1-glucuronide beta-glucuronidase, encoded by 765079.3.278_56.peg.
- Water + Losartan-M4 (glucuronide derivative) -> D-glucuronate + proton + Losartan-E3174/ losartan-M6 in the cytosol. Losartan-M4 (glucuronide derivative) beta-glucuronidase, encoded by 765079.3.278_56.peg.
- Water + Losartan-N2-glucuronide / Losartan-M7 -> D-glucuronate + proton + Losartan in the cytosol. Losartan-N2-glucuronide / Losartan-M7 beta-glucuronidase, encoded by 765079.3.278_56.peg.
- Water + Midazolam-Glucuronide -> D-glucuronate + proton + Midazolam in the cytosol. Midazolam-glucuronide beta-glucuronidase, encoded by 765079.3.278_56.peg.
- Water + Midazolam Glucuronide -> D-glucuronate + Midazolam in the cytosol. Midazolam Glucuronide beta-glucuronidase, encoded by 765079.3.278_56.peg.
- Water + Misonidazole Glucuronide -> D-glucuronate + Misonidazole in the cytosol. Misonidazole Glucuronide beta-glucuronidase, encoded by 765079.3.278_56.peg.
- Water + Morphine 3-Glucuronide -> D-glucuronate + proton + Morphine in the cytosol. Morphine 3-Glucuronide beta-glucuronidase, encoded by 765079.3.278_56.peg.
- Water + Morphine 6-Glucuronide -> D-glucuronate + proton + Morphine in the cytosol. Morphine 6-Glucuronide beta-glucuronidase, encoded by 765079.3.278_56.peg.
- Water + Metronidazole Beta-D-Glucuronide -> D-glucuronate + Metronidazole in the cytosol. Metronidazole Beta-D-Glucuronide beta-glucuronidase, encoded by 765079.3.278_56.peg.
- Water + Nisoldipine (M5) Glucuronide -> D-glucuronate + proton + Nisoldipine (M5) in the cytosol. Nisoldipine (M5) Glucuronide beta-glucuronidase, encoded by 765079.3.278_56.peg.
- Water + proton + Norverapamil Glucuronide -> D-glucuronate + Norverapamil in the cytosol. Norverapamil Glucuronide beta-glucuronidase, encoded by 765079.3.278_56.peg.
- N-Hydroxylated Phenacetin Glucuronide + Water -> N-Hydroxylated Phenacetin + D-glucuronate in the cytosol. N-Hydroxylated Phenacetin Glucuronide beta-glucuronidase, encoded by 765079.3.278_56.peg.
- Water + O-Desmethylepigalantamine Glucuronide -> D-glucuronate + O-Desmethylepigalantamine in the cytosol. O-Desmethylepigalantamine Glucuronide beta-glucuronidase, encoded by 765079.3.278_56.peg.
- Water + O-Desmethylgalantamine Glucuronide -> D-glucuronate + O-Desmethylgalantamine in the cytosol. O-Desmethylgalantamine Glucuronide beta-glucuronidase, encoded by 765079.3.278_56.peg.
- Water + Etravarine Monohydroxylated Glucuronide (M7) -> D-glucuronate + proton + Etravarine Monohydroxylated (M1, M2, M3) in the cytosol. Etravarine Monohydroxylated Glucuronide (M7) beta-glucuronidase, encoded by 765079.3.278_56.peg.
- Water + Phenobarbital O-Glucuronide -> D-glucuronate + P-Hydroxyphenobarbital in the cytosol. Phenobarbital O-Glucuronide beta-glucuronidase, encoded by 765079.3.278_56.peg.
- Water + 3-(3-Hydroxyphenyl)Propionate Glucuronide -> D-glucuronate + p-hydroxyphenylpropionic acid in the cytosol. 3-(3-Hydroxyphenyl)Propionate Glucuronide beta-glucuronidase, encoded by 765079.3.278_56.peg.
- Water + Phenacetin Glucuronide -> N-Hydroxylated Phenacetin + D-glucuronate in the cytosol. Phenacetin Glucuronide beta-glucuronidase, encoded by 765079.3.278_56.peg.
- Water + Probenecid Acyl Beta-D-Glucuronide -> D-glucuronate + proton + Probenecid in the cytosol. Probenecid Acyl Beta-D-Glucuronide beta-glucuronidase, encoded by 765079.3.278_56.peg.
- Water + Prontosil Glucuronide -> D-glucuronate + Prontosil in the cytosol. Prontosil Glucuronide beta-glucuronidase, encoded by 765079.3.278_56.peg.
- Water + Propranolol Glucuronide -> D-glucuronate + Propranolol in the cytosol. Propranolol Glucuronide beta-glucuronidase, encoded by 765079.3.278_56.peg.
- Water + Paroxetine Mii Glucuronide -> D-glucuronate + proton + Paroxetine Mii in the cytosol. Paroxetine Mii Glucuronide beta-glucuronidase, encoded by 765079.3.278_56.peg.
- Water + Paroxetine Mi Glucuronide -> D-glucuronate + proton + Paroxetine Mi in the cytosol. Paroxetine Mi Glucuronide beta-glucuronidase, encoded by 765079.3.278_56.peg.
- 2 Water + pitavastatin-glucuronide -> 2 D-glucuronate + 2 proton + pitavastatin in the cytosol. pitavastatin-glucuronide beta-glucuronidase, encoded by 765079.3.278_56.peg.
- Water + pravastatin glucuronide -> D-glucuronate + pravastatin in the cytosol. pravastatin glucuronide beta-glucuronidase, encoded by 765079.3.278_56.peg.
- Water + Lactam N-Glucuronide Of R406 -> D-glucuronate + proton + R406 in the cytosol. Lactam N-Glucuronide Of R406 beta-glucuronidase, encoded by 765079.3.278_56.peg.
- Water + Glucuronide R529 -> D-glucuronate + proton + R529 in the cytosol. Glucuronide R529 beta-glucuronidase, encoded by 765079.3.278_56.peg.
- Water + regorafenib-N-ß-glucuronide -> D-glucuronate + proton + Regorafenib in the cytosol. Regorafenib-glucuronide beta-glucuronidase, encoded by 765079.3.278_56.peg.
- Water + Repaglinide Acyl-Beta-D-Glucuronide -> D-glucuronate + proton + Repaglinide in the cytosol. Repaglinide Acyl-Beta-D-Glucuronide beta-glucuronidase, encoded by 765079.3.278_56.peg.
- Water + SKF 104557 Carbamyl Glucuronide -> Carbon dioxide + D-glucuronate + proton + SKF 104557 (N-Despropyl Ropinirole) in the cytosol. SKF 104557 Carbamyl Glucuronide beta-glucuronidase, encoded by 765079.3.278_56.peg.
- Water + SKF 96990 Glucuronide -> D-glucuronate + SKF 96990 in the cytosol. SKF 96990 Glucuronide beta-glucuronidase, encoded by 765079.3.278_56.peg.
- Water + SKF 89124 Glucuronide -> D-glucuronate + Hydroxy Ropinirole in the cytosol. SKF 89124 Glucuronide beta-glucuronidase, encoded by 765079.3.278_56.peg.
- 2 Water + rosuvastatin-glucuronide -> 2 D-glucuronate + 2 proton + rosuvastatin in the cytosol. rosuvastatin-glucuronide beta-glucuronidase, encoded by 765079.3.278_56.peg.
- R-6-Hydroxywarfarin Glucuronate + Water -> R-6-Hydroxywarfarin + D-glucuronate + 2 proton in the cytosol. R-6-Hydroxywarfarin Glucuronate beta-glucuronidase, encoded by 765079.3.278_56.peg.
- R-7-Hydroxy Warfarin Glucuronate + Water -> R-7-Hydroxywarfarin + D-glucuronate + 2 proton in the cytosol. R-7-Hydroxy Warfarin Glucuronate beta-glucuronidase, encoded by 765079.3.278_56.peg.
- R-8-Hydroxywarfarin Glucuronate + Water -> R-8-Hydroxywarfarin + D-glucuronate + 2 proton in the cytosol. R-8-Hydroxywarfarin Glucuronate beta-glucuronidase, encoded by 765079.3.278_56.peg.
- Water + SCH 488128 -> Ezetimibe + D-glucuronate in the cytosol. SCH 488128 beta-glucuronidase, encoded by 765079.3.278_56.peg.
- Water + SCH 57871 Glucuronide -> D-glucuronate + SCH 57871 in the cytosol. SCH 57871 Glucuronide beta-glucuronidase, encoded by 765079.3.278_56.peg.
- Water + Nw 1689 Acyl Glucuronide -> D-glucuronate + proton + Nw 1689 (N-Dealkylated Safinamide) in the cytosol. Nw 1689 Acyl Glucuronide beta-glucuronidase, encoded by 765079.3.278_56.peg.
- Water + Sulfathiazole Glucuronide -> D-glucuronate + Sulfathiazole in the cytosol. Sulfathiazole Glucuronide beta-glucuronidase, encoded by 765079.3.278_56.peg.
- Water + simvastatin-acyl-glucuronide -> D-glucuronate + proton + simvastatin dihydroxy acid form in the cytosol. simvastatin-acyl-glucuronide beta-glucuronidase, encoded by 765079.3.278_56.peg.
- Water + 2-Sulfamoylacetylphenol Glucuronide -> D-glucuronate + proton + 2-Sulfamoylacetylphenol in the cytosol. 2-Sulfamoylacetylphenol Glucuronide beta-glucuronidase, encoded by 765079.3.278_56.peg.
- Water + SN38 glucuronide -> D-glucuronate + proton + SN-38 in the cytosol. SN38 glucuronide beta-glucuronidase, encoded by 765079.3.278_56.peg.
- Water + Sulfinpyrazone Glucuronide -> D-glucuronate + Sulfinpyrazone in the cytosol. Sulfinpyrazone Glucuronide beta-glucuronidase, encoded by 765079.3.278_56.peg.
- Water + Sulfinpyrazone Sulfone Glucuronide -> D-glucuronate + Sulfinpyrazone Sulfone in the cytosol. Sulfinpyrazone Sulfone Glucuronide beta-glucuronidase, encoded by 765079.3.278_56.peg.
- Water + Sitagliptin M3 (Ether Glucuronide Conjugate Of A Hydroxylated Derivative) -> D-glucuronate + Sitagliptin in the cytosol. Sitagliptin M3 (Ether Glucuronide Conjugate Of A Hydroxylated Derivative) beta-glucuronidase, encoded by 765079.3.278_56.peg.
- Water + proton + Sitagliptin M4 (N-Carbomyl Glucuronide Conjugate) -> Carbon dioxide + D-glucuronate + Sitagliptin in the cytosol. Sitagliptin M4 (N-Carbomyl Glucuronide Conjugate) beta-glucuronidase, encoded by 765079.3.278_56.peg.
- S-4-Hydroxywarfarin Glucuronate + Water -> S-4-Hydroxywarfarin + D-glucuronate + 2 proton in the cytosol. S-4-Hydroxywarfarin Glucuronate beta-glucuronidase, encoded by 765079.3.278_56.peg.
- S-6-Hydroxywarfarin Glucuronate + Water -> S-6-Hydroxywarfarin + D-glucuronate + 2 proton in the cytosol. S-6-Hydroxywarfarin Glucuronate beta-glucuronidase, encoded by 765079.3.278_56.peg.
- Water + N-(2-Methyl-3-Chlorophenyl)-Anthranilic Acid -> D-glucuronate + proton + Tolfenamic Acid in the cytosol. N-(2-Methyl-3-Chlorophenyl)-Anthranilic Acid beta-glucuronidase, encoded by 765079.3.278_56.peg.
- Water + Troglitazone Glucuronide -> D-glucuronate + Troglitazone in the cytosol. Troglitazone Glucuronide beta-glucuronidase, encoded by 765079.3.278_56.peg.
- Water + N-(2-Hydroxymethyl-3-Chlorophenyl)-Anthranilic Acid -> D-glucuronate + proton + Tolfenamic Acid 2 in the cytosol. N-(2-Hydroxymethyl-3-Chlorophenyl)-Anthranilic Acid beta-glucuronidase, encoded by 765079.3.278_56.peg.
- Water + N-(2-Hydroxymethyl-3-Chloro-4-Hydroxyphenyl)-Anthranilic Acid -> D-glucuronate + proton + Tolfenamic Acid 2A in the cytosol. N-(2-Hydroxymethyl-3-Chloro-4-Hydroxyphenyl)-Anthranilic Acid beta-glucuronidase, encoded by 765079.3.278_56.peg.
- Water + N-(2-Formyl-3-Chlorophenyl) Anthranilic Acid -> D-glucuronate + proton + Tolfenamic Acid 3 in the cytosol. N-(2-Formyl-3-Chlorophenyl) Anthranilic Acid beta-glucuronidase, encoded by 765079.3.278_56.peg.
- Water + Tolfenamic Acid M4A -> D-glucuronate + proton + Tolfenamic Acid 1A in the cytosol. Tolfenamic Acid M4A beta-glucuronidase, encoded by 765079.3.278_56.peg.
- Water + N-(2-Methyl-3- Chloro-4-Hydroxyphenyl)-Anthranilic Acid -> D-glucuronate + proton + Tolfenamic Acid 1A in the cytosol. N-(2-Methyl-3- Chloro-4-Hydroxyphenyl)-Anthranilic Acid beta-glucuronidase, encoded by 765079.3.278_56.peg.
- Water + Tolfenamic Acid M5A -> D-glucuronate + Tolfenamic Acid 1B in the cytosol. Tolfenamic Acid M5A beta-glucuronidase, encoded by 765079.3.278_56.peg.
- Water + Tolfenamic Acid M5B -> D-glucuronate + N-(2-Methyl-3-Chloro-5-Hydroxyphenyl)-Anthranilic Acid in the cytosol. Tolfenamic Acid M5B beta-glucuronidase, encoded by 765079.3.278_56.peg.
- Water + N-(2-Methyl-3-Chloro-5-Hydroxyphenyl)-Anthranilic Acid -> D-glucuronate + proton + Tolfenamic Acid 1B in the cytosol. N-(2-Methyl-3-Chloro-5-Hydroxyphenyl)-Anthranilic Acid beta-glucuronidase, encoded by 765079.3.278_56.peg.
- Water + N-(2-Carboxy-3-Chlorophenyl)-Anthranilic Acid -> D-glucuronate + proton + Tolfenamic Acid 4 in the cytosol. N-(2-Carboxy-3-Chlorophenyl)-Anthranilic Acid beta-glucuronidase, encoded by 765079.3.278_56.peg.
- Water + N-(2-Methyl-3-Chloro-4-Metoxyphenyl)-Anthranilic Acid -> D-glucuronate + proton + Tolfenamic Acid 1X in the cytosol. N-(2-Methyl-3-Chloro-4-Metoxyphenyl)-Anthranilic Acid beta-glucuronidase, encoded by 765079.3.278_56.peg.
- Water + Telmisartan Glucuronide -> D-glucuronate + proton + Telmisartan in the cytosol. Telmisartan Glucuronide beta-glucuronidase, encoded by 765079.3.278_56.peg.
- Water + Tolcapone N-Acetyl Amino Glucuronide -> D-glucuronate + Tolcapone N-Acetyl Amino Metabolite in the cytosol. Tolcapone N-Acetyl Amino Glucuronide beta-glucuronidase, encoded by 765079.3.278_56.peg.
- Water + Tolcapone Amine Glucuronide -> D-glucuronate + Tolcapone Amine Derivative in the cytosol. Tolcapone Amine Glucuronide beta-glucuronidase, encoded by 765079.3.278_56.peg.
- Water + Tolcapone 3-Beta-D-Glucuronide -> D-glucuronate + Tolcapone in the cytosol. Tolcapone 3-Beta-D-Glucuronide beta-glucuronidase, encoded by 765079.3.278_56.peg.
- Water + Tempol 1-O-Glucuronide And 4-O-Glucoside -> D-glucuronate + proton + Tempol 4-O-Glucoside in the cytosol. Tempol 1-O-Glucuronide And 4-O-Glucoside beta-glucuronidase, encoded by 765079.3.278_56.peg.
- Water + Tempol 4-O-Glucuronide -> D-glucuronate + proton + Tempol Hydroxylamine in the cytosol. Tempol 4-O-Glucuronide beta-glucuronidase, encoded by 765079.3.278_56.peg.
- Water + thiomethyl-sulphoxide-acetaminophen-glucuronide -> D-glucuronate + thiomethyl-sulphoxide-conjugate-acetaminophen in the cytosol. thiomethyl-sulphoxide-acetaminophen-glucuronide beta-glucuronidase, encoded by 765079.3.278_56.peg.
- 2 S-Adenosyl-L-homocysteine + Eltrombopag M3 (Glucuronide Conjugate) + 4 proton + 2 Nicotinamide adenine dinucleotide - reduced -> 2 S-Adenosyl-L-methionine + D-glucuronate + 2 Nicotinamide adenine dinucleotide + Sb-611855 (Intermediate Of M3) in the cytosol. Eltrombopag M3 (Glucuronide Conjugate) beta-glucuronidase, encoded by 765079.3.278_56.peg.
- S-Adenosyl-L-methionine + glucuronide-conjugate of 3-methoxy-acetaminophen + Water -> 3-methoxy-acetaminophen + S-Adenosyl-L-homocysteine + D-glucuronate + proton in the cytosol. glucuronide-conjugate of 3-methoxy-acetaminophen beta-glucuronidase, encoded by 765079.3.278_56.peg.

Genes: 765079.3.278_56.peg, 765079.3.1051.peg